MEint3119Balanced (celawson87/reverseEcology): Photorespiration (oxidative C2 cycle)|Glycolate, glyoxylate interconversions
Organism: an organism or community that the file does not name
3 reactions and 2 genes.

1. Glycolate oxidase
   2-Demethylmenaquinone 8 + Glycolate => Glyoxalate + 2-Demethylmenaquinol 8  (cytoplasm)
   Genes: kb|g.236114.CDS.872 and kb|g.236114.CDS.871 and unknown gene

2. Glycolate oxidase
   Ubiquinone-8 + Glycolate <=> Glyoxalate + Ubiquinol-8  (cytoplasm)
   Genes: kb|g.236114.CDS.872 and kb|g.236114.CDS.871 and unknown gene

3. Glycolate oxidase
   Glycolate + Menaquinone 8 => Glyoxalate + Menaquinol 8  (cytoplasm)
   Genes: kb|g.236114.CDS.872 and kb|g.236114.CDS.871 and unknown gene